One subsystem of 638_or_mb1_mdr_rdr_dp_mb2_lib_bz_fix (JorgeAEP/JorgeEspejel_MasterThesis), a genome-scale metabolic model of an organism or community that the file does not name: 15 reactions and 18 genes.
The model file names no subsystems; reactions are grouped by the subsystem or pathway that their identifiers have in BiGG, VMH, KEGG or MetaCyc, so a group may be only a fragment of its pathway.

- Acetate + ATP <=> Acetyl phosphate + ADP in the cytosol. Acetate kinase (EC 2.7.2.1, 2.7.2.15), encoded by PIEJJB_02616 or PIEJJB_03079.
- Acetyl-CoA + Phosphate <=> Acetyl phosphate + CoA in the cytosol. Phosphotransacetylase (EC 2.3.1.8), encoded by PIEJJB_03080.
- Acetate + ATP + CoA => Acetyl-CoA + AMP + Diphosphate in the cytosol. Acetyl-CoA synthetase (EC 6.2.1.1), encoded by PIEJJB_02838 or PIEJJB_03641.
- Acetaldehyde + CoA + NAD+ <=> Acetyl-CoA + H+ + NADH in the cytosol. Acetaldehyde dehydrogenase (acetylating) (EC 1.2.1.10), encoded by PIEJJB_00992.
- L-Lactaldehyde + NAD+ <=> H+ + Methylglyoxal + NADH in the cytosol. Alcohol dehydrogenase (L-lactaldehyde) (EC 1.1.1.21, 1.1.1.6, 1.1.1.78), encoded by PIEJJB_01220.
- Reduced glutathione + Methylglyoxal => (R)-S-Lactoylglutathione in the cytosol. GLYCS_I, encoded by PIEJJB_00235 or PIEJJB_00612 or PIEJJB_02764.
- H2O + (R)-S-Lactoylglutathione => Reduced glutathione + H+ + L-Lactate in the cytosol. GLYCS_II, encoded by PIEJJB_02589.
- Acetol cytosol + H+ + NADPH => (S)-Propane-1,2-diol + NADP+ in the cytosol. Aldose reductase (acetol), no gene assigned.
- FAD + L-Malate => FADH2 + Oxaloacetate in the cytosol. (S)-Malate:(acceptor) oxidoreductase (EC 1.1.5.4), encoded by PIEJJB_03308.
- H+ + Oxaloacetate => CO2 + Pyruvate in the cytosol. Oxaloacetate decarboxylase (EC 1.1.1.38, 1.1.1.40, 4.1.1.3), encoded by PIEJJB_02808.
- D-3-Amino-isobutanoate + Pyruvate <=> 2-Methyl-3-oxopropanoate + L-Alanine in the cytosol. D3AIBT, no gene assigned.
- CoA + Pyruvate => Acetyl-CoA + Formate in the cytosol. Pyruvate formate lyase (EC 2.3.1.54), encoded by PIEJJB_00397 or PIEJJB_00398 or (PIEJJB_00397 and PIEJJB_00398).
- ATP [cytosol] + H2O [cytosol] + Sodium [cytosol] => ADP [cytosol] + H+ [cytosol] + Sodium [extracellular space] + Phosphate [cytosol]. Sodium transport out via ABC system (EC 3.6.3.15, 3.6.3.7), encoded by PIEJJB_01077.
- Acetaldehyde + H+ + NADH <=> Ethanol + NAD+ in the cytosol. Alcohol dehydrogenase  reverse rxn  acetaldehyde   ethanol (EC 1.1.1.1, 1.1.1.71), encoded by PIEJJB_02103.
- Ethanol + NAD+ <=> Acetaldehyde + H+ + NADH in the cytosol. Alcohol dehydrogenase (ethanol) (EC 1.1.1.1, 1.1.1.71), encoded by PIEJJB_01607.

Subsystem: Pyruvate metabolism